One subsystem of iMK_draft06 (jdtibochab/sensitivityAnalysis), a genome-scale metabolic model of an organism or community that the file does not name: 70 reactions and 38 genes.
The model file names no subsystems; reactions are grouped by the subsystem or pathway that their identifiers have in BiGG, VMH, KEGG or MetaCyc, so a group may be only a fragment of its pathway.

- ATP C10H12N5O13P3 + Coenzyme A + Octadecenoate (n-C18:1) => AMP C10H12N5O7P + Diphosphate + Octadecenoyl-CoA (n-C18:1CoA) in the cytosol. Fatty acid  CoA ligase  octadecenoate, encoded by CylT017117-RA. Reaction included by getModelFromHomology
- ATP C10H12N5O13P3 + Coenzyme A + Hexadecanoate (n-C16:0) => AMP C10H12N5O7P + Diphosphate + Palmitoyl-CoA (n-C16:0CoA) in the cytosol. Fatty acid  CoA ligase  hexadecanoate (EC 6.2.1.3), encoded by CylT017117-RA. Reaction included by getModelFromHomology
- ATP C10H12N5O13P3 + Coenzyme A + Octadecanoate (n-C18:0) => AMP C10H12N5O7P + Diphosphate + Octadecanoyl-coa in the cytosol. Long-chain acyl-CoA synthetase (18:0), encoded by CylT017117-RA. Reaction included by getModelFromHomology
- 2 Ferrocytochrome b5 + 2 H+ + O2 + Octadecanoyl-coa => 2 Ferricytochrome b5 + 2 H2O + Octadecenoyl-CoA (n-C18:1CoA) in the cytosol. Octadecanoyl-CoA 9-desaturase, encoded by CylT018437-RA. Reaction included by getModelFromHomology
- H+ + Malonyl CoA C24H33N7O19P3S + Octadecanoyl-coa => 3-oxo-eicosanoyl-CoA + CO2 + Coenzyme A in the cytosol. Very-long-chain 3-oxoacyl-CoA synthase (20:0 forming), encoded by CylT010262-RA. Reaction included by getModelFromHomology
- 3-oxo-eicosanoyl-CoA + H+ + Nicotinamide adenine dinucleotide phosphate - reduced => 3-hydroxyeicosanoyl-CoA + Nicotinamide adenine dinucleotide phosphate in the cytosol. Very-long-chain 3-oxoacyl-CoA reductase (20:0 forming), encoded by CylT020600-RA. Reaction included by getModelFromHomology
- 3-hydroxyeicosanoyl-CoA => (2E)-eicosenoyl-CoA + H2O in the cytosol. Very-long-chain (3R)-3-hydroxyacyl-CoA dehydratase (20:0 forming), encoded by CylT000383-RA or CylT024550-RA. Reaction included by getModelFromHomology
- (2E)-eicosenoyl-CoA + H+ + Nicotinamide adenine dinucleotide phosphate - reduced => Arachidyl coenzyme A + Nicotinamide adenine dinucleotide phosphate in the cytosol. Very-long-chain enoyl-CoA reductase (20:0 forming), encoded by CylT020673-RA. Reaction included by getModelFromHomology
- Arachidyl coenzyme A + H+ + Malonyl CoA C24H33N7O19P3S => 3-oxo-docosanoyl-CoA + CO2 + Coenzyme A in the cytosol. Very-long-chain 3-oxoacyl-CoA synthase (22:0 forming), encoded by CylT010262-RA. Reaction included by getModelFromHomology
- 3-oxo-docosanoyl-CoA + H+ + Nicotinamide adenine dinucleotide phosphate - reduced => 3-hydroxydocosanoyl-CoA + Nicotinamide adenine dinucleotide phosphate in the cytosol. Very-long-chain 3-oxoacyl-CoA reductase (22:0 forming), encoded by CylT020600-RA. Reaction included by getModelFromHomology
- 3-hydroxydocosanoyl-CoA => (2E)-docosenoyl-CoA + H2O in the cytosol. Very-long-chain (3R)-3-hydroxyacyl-CoA dehydratase (22:0 forming), encoded by CylT000383-RA or CylT024550-RA. Reaction included by getModelFromHomology
- (2E)-docosenoyl-CoA + H+ + Nicotinamide adenine dinucleotide phosphate - reduced => Docosanoyl-CoA + Nicotinamide adenine dinucleotide phosphate in the cytosol. Very-long-chain enoyl-CoA reductase (22:0 forming), encoded by CylT020673-RA. Reaction included by getModelFromHomology
- Docosanoyl-CoA + H+ + Malonyl CoA C24H33N7O19P3S => 3-oxo-tetracosanoyl-CoA + CO2 + Coenzyme A in the cytosol. Very-long-chain 3-oxoacyl-CoA synthase (24:0 forming), encoded by CylT010262-RA. Reaction included by getModelFromHomology
- 3-oxo-tetracosanoyl-CoA + H+ + Nicotinamide adenine dinucleotide phosphate - reduced => 3-hydroxytetracosanoyl-CoA + Nicotinamide adenine dinucleotide phosphate in the cytosol. Very-long-chain 3-oxoacyl-CoA reductase (24:0 forming), encoded by CylT020600-RA. Reaction included by getModelFromHomology
- 3-hydroxytetracosanoyl-CoA => (2E)-tetracosenoyl-CoA + H2O in the cytosol. Very-long-chain (3R)-3-hydroxyacyl-CoA dehydratase (24:0 forming), encoded by CylT000383-RA or CylT024550-RA. Reaction included by getModelFromHomology
- (2E)-tetracosenoyl-CoA + H+ + Nicotinamide adenine dinucleotide phosphate - reduced => Lignocericyl coenzyme A + Nicotinamide adenine dinucleotide phosphate in the cytosol. Very-long-chain enoyl-CoA reductase (24:0 forming), encoded by CylT020673-RA. Reaction included by getModelFromHomology
- ATP C10H12N5O13P3 + Coenzyme A + Linoleic acid (all cis C18:2) n-6 => AMP C10H12N5O7P + Diphosphate + Linoleic coenzyme A in the cytosol. Linoleic acid:CoA ligase (AMP-forming) (EC 6.2.1.3), encoded by CylT017117-RA. Reaction included by getModelFromHomology
- But-2-enoyl-[acyl-carrier protein] + H+ + Nicotinamide adenine dinucleotide - reduced => Butyryl-ACP (n-C4:0ACP) + Nicotinamide adenine dinucleotide in the chloroplast. Enoyl-[acyl-carrier-protein] reductase (NADH) (n-C4:0) (EC 2.3.1.-), encoded by CylT000741-RA. Reaction included by getModelFromHomology
- Butyryl-ACP (n-C4:0ACP) + H+ + Malonyl-[acyl-carrier protein] => 3-Oxohexanoyl-[acyl-carrier protein] + Acyl carrier protein + CO2 in the chloroplast. 3-oxoacyl-[acyl-carrier-protein] synthase (n-C6:0) (EC 2.3.1.86), encoded by CylT001251-RA or CylT004008-RA or CylT004583-RA or CylT007402-RA or CylT007552-RA or CylT008759-RA or CylT011068-RA or CylT011236-RA or CylT013673-RA. Reaction included by getModelFromHomology
- (R)-3-Hydroxyhexanoyl-[acyl-carrier protein] + Nicotinamide adenine dinucleotide phosphate <=> 3-Oxohexanoyl-[acyl-carrier protein] + H+ + Nicotinamide adenine dinucleotide phosphate - reduced in the chloroplast. 3-oxoacyl-[acyl-carrier-protein] reductase (n-C6:0) (EC 1.1.1.100, 2.3.1.-, 2.3.1.85, 2.3.1.86), encoded by CylT004193-RA or CylT005344-RA or CylT007700-RA or CylT010360-RA or CylT011069-RA or CylT013314-RA or CylT013673-RA or CylT025117-RA. Reaction included by getModelFromHomology
- Acyl carrier protein + Malonyl CoA C24H33N7O19P3S <=> Coenzyme A + Malonyl-[acyl-carrier protein] in the chloroplast. Malonyl-CoA:[acyl-carrier-protein] S-malonyltransferase (EC 2.3.1.-, 2.3.1.0, 2.3.1.39, 2.3.1.85, 2.3.1.86), encoded by CylT018367-RA. Reaction included by getModelFromHomology
- Cis-hexadec-9-enoyl-[acyl-carrier protein] (n-C16:1) + H+ + Malonyl-[acyl-carrier protein] => 3-oxo-cis-vacc-11-enoyl-[acyl-carrier protein] + Acyl carrier protein + CO2 in the chloroplast. 3-oxoacyl-[acyl-carrier-protein] synthase ((11Z)-n-C18:1) (EC 2.3.1.179), encoded by CylT001251-RA or CylT004008-RA or CylT004583-RA or CylT007402-RA or CylT007552-RA or CylT008759-RA or CylT011068-RA or CylT011236-RA or CylT013673-RA. Reaction included by getModelFromHomology
- 3-oxo-cis-vacc-11-enoyl-[acyl-carrier protein] + H+ + Nicotinamide adenine dinucleotide phosphate - reduced => (R)-3-hydroxy-cis-vacc-11-enoyl-[acyl-carrier protein] + Nicotinamide adenine dinucleotide phosphate in the chloroplast. 3-oxoacyl-[acyl-carrier-protein] reductase (n-C18 1) (EC 1.1.1.100), encoded by CylT004193-RA or CylT005344-RA or CylT007700-RA or CylT010360-RA or CylT011069-RA or CylT013314-RA or CylT013673-RA or CylT025117-RA. Reaction included by getModelFromHomology
- 3-oxo-cis-vacc-11-enoyl-[acyl-carrier protein] + Nicotinamide adenine dinucleotide phosphate - reduced => (R)-3-hydroxy-cis-vacc-11-enoyl-[acyl-carrier protein] + Nicotinamide adenine dinucleotide phosphate in the chloroplast. 3-oxoacyl-[acyl-carrier-protein] reductase ((11Z)-n-C18:1) (EC 1.1.1.100), encoded by CylT004193-RA or CylT004364-RA or CylT005344-RA or CylT007700-RA or CylT010360-RA or CylT011069-RA or CylT025117-RA or CylT028562-RA.
- Acetyl-CoA + Acyl carrier protein => Acetyl-ACP + Coenzyme A in the chloroplast. Beta-ketoacyl-acyl-carrier-protein synthase III (EC 2.3.1.-, 2.3.1.179, 2.3.1.180, 2.3.1.38, 2.3.1.41, 2.3.1.85, 2.3.1.86), encoded by CylT018367-RA. Reaction included by getModelFromHomology
- Acetyl-ACP + H+ + Malonyl-[acyl-carrier protein] => Acetoacetyl-ACP + Acyl carrier protein + CO2 in the chloroplast. 3-oxoacyl-[acyl-carrier-protein] synthase (n-C4 0), encoded by CylT001251-RA or CylT004008-RA or CylT004583-RA or CylT007402-RA or CylT007552-RA or CylT008759-RA or CylT011068-RA or CylT011236-RA or CylT013673-RA. Reaction included by getModelFromHomology
- (R)-3-Hydroxybutanoyl-[acyl-carrier protein] + Nicotinamide adenine dinucleotide phosphate <=> Acetoacetyl-ACP + H+ + Nicotinamide adenine dinucleotide phosphate - reduced in the chloroplast. 3-oxoacyl-[acyl-carrier-protein] reductase (n-C4:0) (EC 1.1.1.100, 2.3.1.-, 2.3.1.85, 2.3.1.86), encoded by CylT004193-RA or CylT005344-RA or CylT007700-RA or CylT010360-RA or CylT011069-RA or CylT013314-RA or CylT013673-RA or CylT025117-RA. Reaction included by getModelFromHomology
- Acetyl-ACP + Malonyl-[acyl-carrier protein] => Acetoacetyl-ACP + Acyl carrier protein + CO2 in the chloroplast. Beta-ketoacyl-ACP synthase (EC 2.3.1.-, 2.3.1.179, 2.3.1.180), encoded by CylT008757-RA.
- Decanoyl-ACP (n-C10:0ACP) + H+ + Malonyl-[acyl-carrier protein] => 3-Oxododecanoyl-[acyl-carrier protein] + Acyl carrier protein + CO2 in the chloroplast. 3-oxoacyl-[acyl-carrier-protein] synthase (n-C12:0) (EC 2.3.1.86), encoded by CylT001251-RA or CylT004008-RA or CylT004583-RA or CylT007402-RA or CylT007552-RA or CylT008759-RA or CylT011068-RA or CylT011236-RA or CylT013673-RA. Reaction included by getModelFromHomology
- (R)-3-Hydroxydodecanoyl-[acyl-carrier protein] + Nicotinamide adenine dinucleotide phosphate <=> 3-Oxododecanoyl-[acyl-carrier protein] + H+ + Nicotinamide adenine dinucleotide phosphate - reduced in the chloroplast. 3-oxoacyl-[acyl-carrier-protein] reductase (n-C12:0) (EC 1.1.1.100, 2.3.1.-, 2.3.1.85, 2.3.1.86), encoded by CylT004193-RA or CylT005344-RA or CylT007700-RA or CylT010360-RA or CylT011069-RA or CylT013314-RA or CylT013673-RA or CylT025117-RA. Reaction included by getModelFromHomology
- H+ + Malonyl-[acyl-carrier protein] + Octanoyl-ACP (n-C8:0ACP) => 3-Oxodecanoyl-[acyl-carrier protein] + Acyl carrier protein + CO2 in the chloroplast. 3-oxoacyl-[acyl-carrier-protein] synthase (n-C10:0) (EC 2.3.1.86), encoded by CylT001251-RA or CylT004008-RA or CylT004583-RA or CylT007402-RA or CylT007552-RA or CylT008759-RA or CylT011068-RA or CylT011236-RA or CylT013673-RA. Reaction included by getModelFromHomology
- (R)-3-Hydroxydecanoyl-[acyl-carrier protein] + Nicotinamide adenine dinucleotide phosphate <=> 3-Oxodecanoyl-[acyl-carrier protein] + H+ + Nicotinamide adenine dinucleotide phosphate - reduced in the chloroplast. 3-oxoacyl-[acyl-carrier-protein] reductase (n-C10:0) (EC 1.1.1.100, 2.3.1.-, 2.3.1.85, 2.3.1.86), encoded by CylT004193-RA or CylT005344-RA or CylT007700-RA or CylT010360-RA or CylT011069-RA or CylT013314-RA or CylT013673-RA or CylT025117-RA. Reaction included by getModelFromHomology
- Dodecanoyl-ACP (n-C12:0ACP) + H+ + Malonyl-[acyl-carrier protein] => 3-Oxotetradecanoyl-[acyl-carrier protein] + Acyl carrier protein + CO2 in the chloroplast. 3-oxoacyl-[acyl-carrier-protein] synthase (n-C14:0) (EC 2.3.1.86), encoded by CylT001251-RA or CylT004008-RA or CylT004583-RA or CylT007402-RA or CylT007552-RA or CylT008759-RA or CylT011068-RA or CylT011236-RA or CylT013673-RA. Reaction included by getModelFromHomology
- 3-Oxotetradecanoyl-[acyl-carrier protein] + H+ + Nicotinamide adenine dinucleotide phosphate - reduced => (R)-3-Hydroxytetradecanoyl-[acyl-carrier protein] + Nicotinamide adenine dinucleotide phosphate in the chloroplast. 3-oxoacyl-[acyl-carrier-protein] reductase (n-C14:0) (EC 1.1.1.100, 2.3.1.-, 2.3.1.85, 2.3.1.86), encoded by CylT004193-RA or CylT005344-RA or CylT007700-RA or CylT010360-RA or CylT011069-RA or CylT013314-RA or CylT013673-RA or CylT025117-RA. Reaction included by getModelFromHomology
- H+ + Hexanoyl-ACP (n-C6:0ACP) + Malonyl-[acyl-carrier protein] => 3-Oxooctanoyl-[acyl-carrier protein] + Acyl carrier protein + CO2 in the chloroplast. 3-oxoacyl-[acyl-carrier-protein] synthase (n-C8:0) (EC 2.3.1.86), encoded by CylT001251-RA or CylT004008-RA or CylT004583-RA or CylT007402-RA or CylT007552-RA or CylT008759-RA or CylT011068-RA or CylT011236-RA or CylT013673-RA. Reaction included by getModelFromHomology
- (R)-3-Hydroxyoctanoyl-[acyl-carrier protein] + Nicotinamide adenine dinucleotide phosphate <=> 3-Oxooctanoyl-[acyl-carrier protein] + H+ + Nicotinamide adenine dinucleotide phosphate - reduced in the chloroplast. 3-oxoacyl-[acyl-carrier-protein] reductase (n-C8:0) (EC 1.1.1.100, 2.3.1.-, 2.3.1.85, 2.3.1.86), encoded by CylT004193-RA or CylT005344-RA or CylT007700-RA or CylT010360-RA or CylT011069-RA or CylT013314-RA or CylT013673-RA or CylT025117-RA. Reaction included by getModelFromHomology
- H+ + Malonyl-[acyl-carrier protein] + Palmitoyl-ACP (n-C16:0ACP) => 3-Oxooctadecanoyl-[acyl-carrier protein] + Acyl carrier protein + CO2 in the chloroplast. 3-oxoacyl-[acyl-carrier-protein] synthase (n-C18:0) (EC 2.3.1.41), encoded by CylT001251-RA or CylT004008-RA or CylT004583-RA or CylT007402-RA or CylT007552-RA or CylT008759-RA or CylT011068-RA or CylT011236-RA or CylT013673-RA. Reaction included by getModelFromHomology
- 3-Oxooctadecanoyl-[acyl-carrier protein] + H+ + Nicotinamide adenine dinucleotide phosphate - reduced => (R)-3-Hydroxyoctadecanoyl-[acyl-carrier protein] + Nicotinamide adenine dinucleotide phosphate in the chloroplast. 3-oxoacyl-[acyl-carrier-protein] reductase (n-C18:0) (EC 1.1.1.100), encoded by CylT004193-RA or CylT005344-RA or CylT007700-RA or CylT010360-RA or CylT011069-RA or CylT013314-RA or CylT013673-RA or CylT025117-RA. Reaction included by getModelFromHomology
- H+ + Malonyl-[acyl-carrier protein] + Myristoyl-ACP (n-C14:0ACP) => 3-Oxohexadecanoyl-[acyl-carrier protein] + Acyl carrier protein + CO2 in the chloroplast. 3-oxoacyl-[acyl-carrier-protein] synthase (n-C16:0) (EC 2.3.1.86), encoded by CylT001251-RA or CylT004008-RA or CylT004583-RA or CylT007402-RA or CylT007552-RA or CylT008759-RA or CylT011068-RA or CylT011236-RA or CylT013673-RA. Reaction included by getModelFromHomology
- 3-Oxohexadecanoyl-[acyl-carrier protein] + H+ + Nicotinamide adenine dinucleotide phosphate - reduced <=> Nicotinamide adenine dinucleotide phosphate + R-3-hydroxypalmitoyl-[acyl-carrier protein] in the chloroplast. 3-oxoacyl-[acyl-carrier-protein] reductase (n-C16:0) (EC 1.1.1.100, 2.3.1.-, 2.3.1.85, 2.3.1.86), encoded by CylT004193-RA or CylT005344-RA or CylT007700-RA or CylT010360-RA or CylT011069-RA or CylT013314-RA or CylT013673-RA or CylT025117-RA. Reaction included by getModelFromHomology
- ATP C10H12N5O13P3 + Coenzyme A + Gamma-linolenic acid => AMP C10H12N5O7P + Diphosphate + Gamma-linolenoyl-CoA in the cytosol. Gamma-Linolenic acid:CoA ligase (AMP-forming), encoded by CylT017117-RA. Reaction included by getModelFromHomology
- H+ + Nicotinamide adenine dinucleotide - reduced + Trans-Dodec-2-enoyl-[acyl-carrier protein] => Dodecanoyl-ACP (n-C12:0ACP) + Nicotinamide adenine dinucleotide in the chloroplast. Enoyl-[acyl-carrier-protein] reductase (NADH) (n-C12:0) (EC 2.3.1.-), encoded by CylT000741-RA. Reaction included by getModelFromHomology
- H+ + Nicotinamide adenine dinucleotide - reduced + Trans-Hex-2-enoyl-[acyl-carrier protein] => Hexanoyl-ACP (n-C6:0ACP) + Nicotinamide adenine dinucleotide in the chloroplast. Enoyl-[acyl-carrier-protein] reductase (NADH) (n-C6:0) (EC 2.3.1.-), encoded by CylT000741-RA. Reaction included by getModelFromHomology
- H+ + Nicotinamide adenine dinucleotide - reduced + Trans-Hexadec-2-enoyl-[acyl-carrier protein] => Nicotinamide adenine dinucleotide + Palmitoyl-ACP (n-C16:0ACP) in the chloroplast. Enoyl-[acyl-carrier-protein] reductase (NADH) (n-C16:0) (EC 1.3.1.9), encoded by CylT000741-RA. Reaction included by getModelFromHomology
- 2 H+ + O2 + Palmitoyl-ACP (n-C16:0ACP) + 2 Reduced ferredoxin => Cis-hexadec-9-enoyl-[acyl-carrier protein] (n-C16:1) + 2 H2O + 2 Oxidized ferredoxin in the chloroplast. Hexadecanoyl-(acyl-carrier protein) delta 9 desaturase, encoded by CylT008294-RA. Reaction included by getModelFromHomology
- ATP C10H12N5O13P3 + Alpha-Linolenic acid, C18:3, n-3 + Coenzyme A => AMP C10H12N5O7P + Alpha-Linolenoyl-CoA + Diphosphate in the cytosol. Alpha-Linolenic acid:CoA ligase (AMP-forming) (EC 6.2.1.3), encoded by CylT017117-RA. Reaction included by getModelFromHomology
- H+ + Nicotinamide adenine dinucleotide - reduced + Trans-3-cis-11-Vacceoyl-[acyl-carrier-protein] => Cis-octadec-11-enoyl-[acyl-carrier protein] (n-C18:1) + Nicotinamide adenine dinucleotide in the chloroplast. Enoyl-[acyl-carrier-protein] reductase (NADH) ((11Z)-n-C18:1), encoded by CylT000741-RA. Reaction included by getModelFromHomology
- H+ + Nicotinamide adenine dinucleotide - reduced + Trans-Dec-2-enoyl-[acyl-carrier protein] => Decanoyl-ACP (n-C10:0ACP) + Nicotinamide adenine dinucleotide in the chloroplast. Enoyl-[acyl-carrier-protein] reductase (NADH) (n-C10:0) (EC 2.3.1.-), encoded by CylT000741-RA. Reaction included by getModelFromHomology
- H+ + Nicotinamide adenine dinucleotide - reduced + Trans-Tetradec-2-enoyl-[acyl-carrier protein] => Myristoyl-ACP (n-C14:0ACP) + Nicotinamide adenine dinucleotide in the chloroplast. Enoyl-[acyl-carrier-protein] reductase (NADH) (n-C14:0) (EC 2.3.1.-), encoded by CylT000741-RA. Reaction included by getModelFromHomology
- H+ + Nicotinamide adenine dinucleotide - reduced + Trans-Oct-2-enoyl-[acyl-carrier protein] => Nicotinamide adenine dinucleotide + Octanoyl-ACP (n-C8:0ACP) in the chloroplast. Enoyl-[acyl-carrier-protein] reductase (NADH) (n-C8:0) (EC 2.3.1.-), encoded by CylT000741-RA. Reaction included by getModelFromHomology
- H+ + Nicotinamide adenine dinucleotide - reduced + Trans-octadec-2-enoyl-[acyl-carrier protein] => Nicotinamide adenine dinucleotide + Octadecanoyl-ACP (n-C18:0ACP) in the chloroplast. Enoyl-[acyl-carrier-protein] reductase (NADH) (n-C18:0) (EC 1.3.1.9), encoded by CylT000741-RA. Reaction included by getModelFromHomology
- 2 H+ + O2 + Octadecanoyl-ACP (n-C18:0ACP) + 2 Reduced ferredoxin => Cis-octadec-11-enoyl-[acyl-carrier protein] (n-C18:1) + 2 H2O + 2 Oxidized ferredoxin in the chloroplast. Octadecanoyl-(acyl-carrier protein) delta 9 desaturase, encoded by CylT008294-RA. Reaction included by getModelFromHomology
- ATP C10H12N5O13P3 + Apo-carboxylase + Biotin => AMP C10H12N5O7P + Diphosphate + Holo-[carboxylase] in the cytosol. Biotin-acetyl-CoA carboxy ligase (EC 6.2.1.11, 6.3.4.10, 6.3.4.11, 6.3.4.15, 6.3.4.9), encoded by CylT020330-RA or CylT021684-RA. Reaction included by getModelFromHomology
- ADP C10H12N5O10P2 + H+ + Malonyl CoA C24H33N7O19P3S + Phosphate <=> ATP C10H12N5O13P3 + Acetyl-CoA + Bicarbonate in the cytosol. Acetyl-CoA carboxylase (EC 6.4.1.2), encoded by CylT020330-RA or CylT021684-RA. Reaction included by getModelFromHomology
- ATP C10H12N5O13P3 + Coenzyme A + Tetradecanoate (n-C14:0) => AMP C10H12N5O7P + Diphosphate + Tetradecanoyl-CoA (n-C14:0CoA) in the cytosol. Fatty acid  CoA ligase  tetradecanoate, encoded by CylT017117-RA. Reaction included by getModelFromHomology
- ATP C10H12N5O13P3 + Coenzyme A + Hexadecenoate (n-C16:1) => AMP C10H12N5O7P + Diphosphate + Hexadecenoyl-CoA (n-C16:1CoA) in the cytosol. Fatty acid  CoA ligase  hexadecenoate, encoded by CylT017117-RA. Reaction included by getModelFromHomology
- (9Z,12Z)-hexadecadienoate + ATP C10H12N5O13P3 + Coenzyme A => (9Z,12Z)-hexadecadienyl-CoA + AMP C10H12N5O7P + Diphosphate in the cytosol. Long-chain acyl-CoA synthetase (16:2(9Z,12Z)), encoded by CylT017117-RA. Reaction included by getModelFromHomology
- (6Z,9Z,12Z)-hexadecatrienoate (C16:3) + ATP C10H12N5O13P3 + Coenzyme A => (6Z,9Z,12Z)-hexadecatrienoyl-CoA (C16:3) + AMP C10H12N5O7P + Diphosphate in the cytosol. Long-chain acyl-CoA synthetase (16:3(6Z,9Z,12Z)), encoded by CylT017117-RA. Reaction included by getModelFromHomology
- ATP C10H12N5O13P3 + Coenzyme A + Timnodonic acid C20:5, n-3 => AMP C10H12N5O7P + Diphosphate + Timnodonyl coenzyme A in the cytosol. Fatty-acid--CoA ligase, encoded by CylT017117-RA. Reaction included by getModelFromHomology
- ATP C10H12N5O13P3 + Cervonic acid, C22:6 n-3 + Coenzyme A => AMP C10H12N5O7P + Cervonyl coenzyme A + Diphosphate in the cytosol. Fatty-acid--CoA ligase, encoded by CylT017117-RA. Reaction included by getModelFromHomology
- ATP C10H12N5O13P3 + Arachidic acid + Coenzyme A => AMP C10H12N5O7P + Arachidyl coenzyme A + Diphosphate in the cytosol. Fatty-acid--CoA ligase, encoded by CylT017117-RA. Reaction included by getModelFromHomology
- ATP C10H12N5O13P3 + Coenzyme A + Docosanoate (C22:0) => AMP C10H12N5O7P + Diphosphate + Docosanoyl-CoA in the cytosol. very long-chain acyl-CoA synthetase (22:0), encoded by CylT017117-RA. Reaction included by getModelFromHomology
- ATP C10H12N5O13P3 + Coenzyme A + Lignoceric acid => AMP C10H12N5O7P + Diphosphate + Lignocericyl coenzyme A in the cytosol. Fatty-acid--CoA ligase, encoded by CylT017117-RA. Reaction included by getModelFromHomology
- ATP C10H12N5O13P3 + Arachidonic acid + Coenzyme A => AMP C10H12N5O7P + C20:4-CoA + Diphosphate in the cytosol. Fatty-acid--CoA ligase (EC 6.2.1.15), encoded by CylT017117-RA. Reaction included by getModelFromHomology
- (6Z,9Z,12Z,15Z)-hexadecatetraenoate (C16:4) + ATP C10H12N5O13P3 + Coenzyme A => (6Z,9Z,12Z,15Z)-hexadecatetraenoyl-CoA (C16:4) + AMP C10H12N5O7P + Diphosphate in the cytosol. Long-chain acyl-CoA synthetase (16:4(6Z,9Z,12Z,15Z)), encoded by CylT001431-RA. Reaction included by getModelFromHomology
- Acetyl-ACP + H+ + Malonyl-[acyl-carrier protein] => Acetoacetyl-ACP + Acyl carrier protein + CO2 in the mitochondria. 3-oxoacyl-[acyl-carrier-protein] synthase (C4:0 forming)(mitochondrial), encoded by CylT001333-RA or CylT004008-RA or CylT004583-RA or CylT007552-RA or CylT011068-RA or CylT013673-RA. Reaction included by getModelFromHomology
- H2O + Phosphatidylethanolamine (18:0/18:1(9Z)) => 1-octadecanoyl,2-(9Z)-octadecenoyl-sn-glycerol 3-phosphate + Ethanolamine + H+ in the cytosol. Phospholipase D (18:0/18:1(9Z)), encoded by CylT014111-RA. Reaction included by getModelFromHomology
- H+ + Nicotinamide adenine dinucleotide phosphate - reduced + 3-oxo-cis-dodec-5-enoyl-[acyl-carrier protein] => Nicotinamide adenine dinucleotide phosphate + (R)-3-hydroxy-cis-dodec-5-enoyl-[acyl-carrier protein] in the cytosol. 3-oxoacyl-[acyl-carrier-protein] reductase (n-C12:1) (EC 1.1.1.100), encoded by CylT004193-RA or CylT004364-RA or CylT005344-RA or CylT007700-RA or CylT010360-RA or CylT011069-RA or CylT025117-RA or CylT028562-RA.
- ADP C10H12N5O10P2 + H+ + Malonyl CoA C24H33N7O19P3S + Phosphate <=> ATP C10H12N5O13P3 + Acetyl-CoA + Bicarbonate in the chloroplast. Acetyl-CoA-carboxylase (EC 6.4.1.2), encoded by CylT021684-RA. Reaction included by getModelFromHomology
- Acetyl-CoA + H+ + Carboxybiotin-carboxyl-carrier protein <=> Holo-[carboxylase] + Malonyl CoA C24H33N7O19P3S in the chloroplast. Acetyl-CoA carboxylase (biotin-dependent) (EC 6.4.1.2), encoded by CylT005079-RA or CylT007325-RA or CylT011345-RA or CylT013199-RA.

Genes: CylT017117-RA, CylT000741-RA, CylT018367-RA, CylT001251-RA, CylT004008-RA, CylT004583-RA, CylT007402-RA, CylT007552-RA, CylT008759-RA, CylT011068-RA, CylT011236-RA, CylT013673-RA, CylT021684-RA, CylT004193-RA, CylT005344-RA, CylT007700-RA, CylT010360-RA, CylT011069-RA, CylT013314-RA, CylT025117-RA, CylT008294-RA, CylT020330-RA, CylT018437-RA, CylT010262-RA, CylT020600-RA, CylT000383-RA, CylT024550-RA, CylT020673-RA, CylT001431-RA, CylT001333-RA, CylT014111-RA, CylT004364-RA, CylT028562-RA, CylT005079-RA, CylT007325-RA, CylT011345-RA, CylT013199-RA, CylT008757-RA

Subsystem: Fatty acid biosynthesis